Pathway: beta-Lactam resistance - Listeria monocytogenes SLCC7179 (serotype 3a)
KEGG pathway lmos01501
Organism: Listeria monocytogenes SLCC7179 (serotype 3a) (Prokaryotes > Bacteria > Bacilli > Listeria)
The steps and any description are KEGG's general ones. This genome's genes are matched to them by orthology.
Class: Human Diseases > Drug resistance: antimicrobial

Interactions and regulation (reference wiring, genes placed by orthology)
  beta-Lactam antibiotics inhibits pbpA-2, LMOSLCC7179_2207 [pbp2A] and LMOSLCC7179_2717 [abcA].
  beta-Lactam antibiotics indirectly activates oppA group (oppA, oppB, oppC, oppD, oppF).

Genes
  oppA (LMOSLCC7179_2174): oligopeptide ABC transporter, oligopeptide-binding protein [K15580]
  oppB (LMOSLCC7179_2173): oligopeptide ABC transporter, permease protein [K15581]
  oppC (LMOSLCC7179_2172): oligopeptide ABC transporter, permease protein [K15582]
  oppD (LMOSLCC7179_2171): oligopeptide ABC transporter, ATP-binding protein [K15583]
  oppF (LMOSLCC7179_2170): oligopeptide ABC transporter, ATP-binding protein [K10823]
  LMOSLCC7179_2717: ABC transporter, ATP-binding/permease protein [K18104; EC 7.6.2.2]
  pbpA-2 (LMOSLCC7179_1864): penicillin-binding protein [K05366; EC 2.4.99.28, 3.4.16.4]
  LMOSLCC7179_2207: penicillin-binding protein [K12555; EC 2.4.99.28, 3.4.16.4]
